AGORA2 Prevotella timonensis CRIS 5C B1: Terpenoid backbone biosynthesis
Organism: Prevotella timonensis CRIS 5C B1
14 reactions and 9 genes.
Reactions are grouped by the subsystem they have in other AGORA2 strains.

1. 1-deoxy-D-xylulose 5-phosphate synthase (DXPS), EC 4.1.3.37
   Glyceraldehyde 3-phosphate + H+ + Pyruvate → CO2 + 1-deoxy-D-xylulose 5-phosphate  (cytoplasm)
   Genes: 679189.3.950.peg

2. 1-deoxy-D-xylulose reductoisomerase, reversible (DXPRIr), EC 1.1.1.267
   1-deoxy-D-xylulose 5-phosphate + H+ + NADPH ⇌ 2-C-methyl-D-erythritol 4-phosphate + NADP+  (cytoplasm)
   Genes: g.2933.peg.658

3. 2-C-methyl-D-erythritol 4-phosphate cytidylyltransferase (MEPCT), EC 2.7.7.60
   2-C-methyl-D-erythritol 4-phosphate + CTP + H+ → 4-(cytidine 5-diphospho)-2-C-methyl-D-erythritol + Diphosphate  (cytoplasm)
   Genes: g.2933.peg.229

4. 4-(cytidine 5-diphospho)-2-C-methyl-D-erythritol kinase (CDPMEK), EC 2.7.1.148
   4-(cytidine 5-diphospho)-2-C-methyl-D-erythritol + ATP → 2-phospho-4-(cytidine 5-diphospho)-2-C-methyl-D-erythritol + ADP + H+  (cytoplasm)
   Genes: g.2933.peg.265

5. 2-C-methyl-D-erythritol 2,4-cyclodiphosphate synthase (MECDPS), EC 4.6.1.12
   2-phospho-4-(cytidine 5-diphospho)-2-C-methyl-D-erythritol → 2-C-methyl-D-erythritol 2,4-cyclodiphosphate + CMP  (cytoplasm)
   Genes: g.2933.peg.770

6. 2C-methyl-D-erythritol 2,4 cyclodiphosphate dehydratase (MECDPDH2), EC 1.17.7.1
   2-C-methyl-D-erythritol 2,4-cyclodiphosphate + NADH → 1-hydroxy-2-methyl-2-(E)-butenyl 4-diphosphate + H2O + NAD+  (cytoplasm)
   Genes: g.2933.peg.481

7. 1-hydroxy-2-methyl-2-(E)-butenyl 4-diphosphate reductase (dmpp) (DMPPS), EC 1.17.1.2
   1-hydroxy-2-methyl-2-(E)-butenyl 4-diphosphate + H+ + NADH → Dimethylallyl diphosphate + H2O + NAD+  (cytoplasm)
   Genes: g.2933.peg.2234

8. 4-hydroxy-3-methylbut-2-enyl diphosphate reductase (NADP), reversible (DMPPS2r), EC 1.17.1.2
   1-hydroxy-2-methyl-2-(E)-butenyl 4-diphosphate + H+ + NADPH ⇌ Dimethylallyl diphosphate + H2O + NADP+  (cytoplasm)
   Genes: g.2933.peg.2234

9. 1-hydroxy-2-methyl-2-(E)-butenyl 4-diphosphate reductase (ipdp) (IPDPS), EC 1.17.1.2
   1-hydroxy-2-methyl-2-(E)-butenyl 4-diphosphate + H+ + NADH → H2O + Isopentenyl diphosphate + NAD+  (cytoplasm)
   Genes: g.2933.peg.2234

10. geranylgeranyltranstransferase (GGTT), EC 2.5.1.81
   2-trans,6-trans,10-trans-geranylgeranyl diphosphate(3-) + Isopentenyl diphosphate → all-trans-Pentaprenyl diphosphate + Diphosphate  (cytoplasm)
   Genes: g.2933.peg.1637 or g.2933.peg.464

11. trans-pentaprenyltranstransferase (PPTT), EC 2.5.1.90
   Isopentenyl diphosphate + all-trans-Pentaprenyl diphosphate → all-trans-Hexaprenyl diphosphate + Diphosphate  (cytoplasm)
   Genes: g.2933.peg.464 or g.2933.peg.1637

12. trans-hexaprenyltranstransferase (HEXTT), EC 2.5.1.30
   all-trans-Hexaprenyl diphosphate + Isopentenyl diphosphate → all-trans-Heptaprenyl diphosphate + Diphosphate  (cytoplasm)
   Genes: g.2933.peg.1637 or g.2933.peg.464

13. all-trans-Heptaprenyltransferase (HETT), EC 2.5.1.90
   all-trans-Heptaprenyl diphosphate + Isopentenyl diphosphate → all-trans-Octaprenyl diphosphate + Diphosphate  (cytoplasm)
   Genes: g.2933.peg.464 or g.2933.peg.1637

14. isopentenyl-diphosphateNAD(P)+ oxidoreductase (IPDPS2), EC 1.17.1.2
   1-hydroxy-2-methyl-2-(E)-butenyl 4-diphosphate + H+ + NADPH → H2O + Isopentenyl diphosphate + NADP+  (cytoplasm)
   Genes: g.2933.peg.2234

Genes: g.2933.peg.265, g.2933.peg.2234, g.2933.peg.658, 679189.3.950.peg, g.2933.peg.1637, g.2933.peg.464, g.2933.peg.481, g.2933.peg.770, g.2933.peg.229